SRR9222086.asm1 (Gibbons-Lab/2021_microbiome_course_data): Transport, ABC system
Organism: an organism or community that the file does not name
20 reactions and 10 genes.
The model file names no subsystems; reactions are grouped by the subsystem or pathway that their identifiers have in BiGG, VMH, KEGG or MetaCyc, so a group may be only a fragment of its pathway.

1. GABA transport via ABC system  periplasm (4ABUTabcpp)
   4-Aminobutanoate [periplasm] + ATP [cytosol] + H2O [cytosol] → 4-Aminobutanoate [cytosol] + ADP [cytosol] + H+ [cytosol] + Phosphate [cytosol]
   Genes: k141_47_80

2. Trans 4 Hydroxy D proline transport via ABC system (4HPROLTabcpp)
   Trans 4 Hydroxy L proline [periplasm] + ATP [cytosol] + H2O [cytosol] → Trans 4 Hydroxy L proline [cytosol] + ADP [cytosol] + H+ [cytosol] + Phosphate [cytosol]
   Genes: k141_236_3

3. L Alaninylglutamate  LalaLglu  transport via ABC system  periplasm (ALAGLUabcpp)
   L-alanine-L-glutamate [periplasm] + ATP [cytosol] + H2O [cytosol] → L-alanine-L-glutamate [cytosol] + ADP [cytosol] + H+ [cytosol] + Phosphate [cytosol]
   Genes: k141_123_2 and k141_123_4 and k141_123_5 and k141_123_6

4. L Alaninylhistidine  Ala His  transport via ABC system  periplasm (ALAHISabcpp)
   L alaninylhistidine [periplasm] + ATP [cytosol] + H2O [cytosol] → ADP [cytosol] + L alaninylhistidine [cytosol] + H+ [cytosol] + Phosphate [cytosol]
   Genes: k141_123_2 and k141_123_4 and k141_123_5 and k141_123_6

5. L Alaninylleucine  Ala Leu  transport via ABC system  periplasm (ALALEUabcpp)
   L alaninylleucine [periplasm] + ATP [cytosol] + H2O [cytosol] → ADP [cytosol] + L alaninylleucine [cytosol] + H+ [cytosol] + Phosphate [cytosol]
   Genes: k141_123_2 and k141_123_4 and k141_123_5 and k141_123_6

6. L Alaninylthreonine  Ala thr  transport via ABC system  periplasm (ALATHRabcpp)
   L alaninylthreonine [periplasm] + ATP [cytosol] + H2O [cytosol] → ADP [cytosol] + L alaninylthreonine [cytosol] + H+ [cytosol] + Phosphate [cytosol]
   Genes: k141_123_2 and k141_123_4 and k141_123_5 and k141_123_6

7. L Alaninyltryptophan  Ala Trp  transport via ABC system  periplasm (ALATRPabcpp)
   L alaninyltryptophan [periplasm] + ATP [cytosol] + H2O [cytosol] → ADP [cytosol] + L alaninyltryptophan [cytosol] + H+ [cytosol] + Phosphate [cytosol]
   Genes: k141_123_2 and k141_123_4 and k141_123_5 and k141_123_6

8. L Glycinylglutamine  Gly Gln  transport via ABC system  periplasm (GLYGLNabcpp)
   ATP [cytosol] + L glycinylglutamine [periplasm] + H2O [cytosol] → ADP [cytosol] + L glycinylglutamine [cytosol] + H+ [cytosol] + Phosphate [cytosol]
   Genes: k141_123_2 and k141_123_4 and k141_123_5 and k141_123_6

9. L Glycinylglutamate  Gly Glu  transport via ABC system  periplasm (GLYGLUabcpp)
   ATP [cytosol] + L glycinylglutamate [periplasm] + H2O [cytosol] → ADP [cytosol] + L glycinylglutamate [cytosol] + H+ [cytosol] + Phosphate [cytosol]
   Genes: k141_123_2 and k141_123_4 and k141_123_5 and k141_123_6

10. L Glycinilglycine  Gly Gly  transport via ABC system  periplasm (GLYGLYabcpp)
   ATP [cytosol] + Glycylglycine [periplasm] + H2O [cytosol] → ADP [cytosol] + Glycylglycine [cytosol] + H+ [cytosol] + Phosphate [cytosol]
   Genes: k141_123_2 and k141_123_4 and k141_123_5 and k141_123_6

11. L Glycinylmethionine  Gly Met  transport via ABC system  periplasm (GLYMETabcpp)
   ATP [cytosol] + L Glycinylmethionine [periplasm] + H2O [cytosol] → ADP [cytosol] + L Glycinylmethionine [cytosol] + H+ [cytosol] + Phosphate [cytosol]
   Genes: k141_123_2 and k141_123_4 and k141_123_5 and k141_123_6

12. L Glycinilphenylalanin  Gly Phe  transport via ABC system  periplasm (GLYPHEabcpp)
   ATP [cytosol] + Glycylphenylalanine [periplasm] + H2O [cytosol] → ADP [cytosol] + Glycylphenylalanine [cytosol] + H+ [cytosol] + Phosphate [cytosol]
   Genes: k141_123_2 and k141_123_4 and k141_123_5 and k141_123_6

13. L Glycinylserine  Gly Ser  transport via ABC system  periplasm (GLYSERabcpp)
   ATP [cytosol] + L glycinylserine [periplasm] + H2O [cytosol] → ADP [cytosol] + L glycinylserine [cytosol] + H+ [cytosol] + Phosphate [cytosol]
   Genes: k141_123_2 and k141_123_4 and k141_123_5 and k141_123_6

14. L Histidinylglycine  His Gly  transport via ABC system  periplasm (HISGLYabcpp)
   ATP [cytosol] + H2O [cytosol] + L histidinylglycine [periplasm] → ADP [cytosol] + H+ [cytosol] + L histidinylglycine [cytosol] + Phosphate [cytosol]
   Genes: k141_123_2 and k141_123_4 and k141_123_5 and k141_123_6

15. L Histidinylhistidine  His His  transport via ABC system  periplasm (HISHISabcpp)
   ATP [cytosol] + H2O [cytosol] + L histidinylhistidine [periplasm] → ADP [cytosol] + H+ [cytosol] + L histidinylhistidine [cytosol] + Phosphate [cytosol]
   Genes: k141_123_2 and k141_123_4 and k141_123_5 and k141_123_6

16. L leucylleucine  leuleu  transport via ABC system  periplasm (LEULEUabcpp)
   ATP [cytosol] + H2O [cytosol] + Leucylleucine [periplasm] → ADP [cytosol] + H+ [cytosol] + Leucylleucine [cytosol] + Phosphate [cytosol]
   Genes: k141_123_2 and k141_123_4 and k141_123_5 and k141_123_6

17. Phenylacetaldehyde transport via ABC system  periplasm (PACALtabcpp)
   ATP [cytosol] + H2O [cytosol] + Phenylacetaldehyde [periplasm] → ADP [cytosol] + H+ [cytosol] + Phenylacetaldehyde [cytosol] + Phosphate [cytosol]
   Genes: k141_216_4

18. Phenyl ethylamine transport via ABC system  periplasm (PEAtabcpp)
   ATP [cytosol] + H2O [cytosol] + Phenethylamine [periplasm] → ADP [cytosol] + H+ [cytosol] + Phenethylamine [cytosol] + Phosphate [cytosol]
   Genes: k141_216_4

19. Siroheme transport via ABC system  periplasm to cytosol (SHEME2abcpp)
   ATP [cytosol] + H2O [cytosol] + Siroheme [periplasm] → ADP [cytosol] + H+ [cytosol] + Phosphate [cytosol] + Siroheme [cytosol]
   Genes: k141_55_36

20. Urea transport via ABC system (periplasm) (UREAabcpp)
   ATP [cytosol] + H2O [cytosol] + Urea [periplasm] → ADP [cytosol] + H+ [cytosol] + Phosphate [cytosol] + Urea [cytosol]
   Genes: k141_127_6 or k141_235_37

Genes: k141_47_80, k141_236_3, k141_123_2, k141_123_4, k141_123_5, k141_123_6, k141_216_4, k141_55_36, k141_127_6, k141_235_37